Fructose and mannose metabolism in Rhodospirillum rubrum (strain ATCC 11170 / NCIB 8255)
Subsystem of Path2Models BMID000000141321, a genome-scale metabolic model of Rhodospirillum rubrum (strain ATCC 11170 / NCIB 8255). It holds 19 reactions and 39 genes.
The model assigns no subsystems; reactions are grouped by the KEGG pathway of their KEGG reaction, so a group may be only a fragment of its pathway. Arrows are two-way because the pipeline did not curate directions.

1. D-fructose-1,6-bisphosphate D-glyceraldehyde-3-phosphate-lyase (glycerone-phosphate-forming) (MNXR2184_i), EC 4.1.2.13
   D-fructofuranose 1,6-bisphosphate(4-) ⇌ D-glyceraldehyde 3-phosphate + glycerone phosphate  (intracellular)
   Genes: Rru_A0596 or Rru_A1345 or Rru_A2509 or MetaCyc_GCN1_610_MONOMER or MetaCyc_GCN1_1368_MONOMER or MetaCyc_GCN1_2551_MONOMER
   KEGG R01068, R01070

2. D-glyceraldehyde-3-phosphate aldose-ketose-isomerase (MNXR5115_i), EC 5.3.1.1
   glycerone phosphate ⇌ D-glyceraldehyde 3-phosphate  (intracellular)
   Genes: Rru_A1358 or Rru_A1889 or MetaCyc_GCN1_1381_MONOMER or MetaCyc_GCN1_1921_MONOMER
   KEGG R01015

3. D-Fructose 1-phosphate D-glyceraldehyde-3-phosphate-lyase (MNXR2185_i), EC 4.1.2.13
   D-glyceraldehyde + glycerone phosphate ⇌ D-fructofuranose 1-phosphate(2-)  (intracellular)
   Genes: Rru_A0596 or Rru_A1345 or Rru_A2509 or MetaCyc_GCN1_610_MONOMER or MetaCyc_GCN1_1368_MONOMER or MetaCyc_GCN1_2551_MONOMER
   KEGG R02568

4. Protein-N(pai)-phosphohistidine:sugar N(pai)-phosphotransferase (MNXR59461_i), EC 2.7.1.69
   2 H(+) + Protein histidine + D-fructofuranose 1-phosphate(2-) ⇌ beta-D-fructofuranose + Protein N(pi)-phospho-L-histidine  (intracellular)
   Genes: Rru_A1970 or Rru_A1972
   KEGG R03232

5. Protein-N(pai)-phosphohistidine:sugar N(pai)-phosphotransferase (MNXR15097_i), EC 2.7.1.69
   2 H(+) + D-mannopyranose 6-phosphate(2-) + Protein histidine ⇌ D-mannopyranose + Protein N(pi)-phospho-L-histidine  (intracellular)
   Genes: Rru_A3447
   KEGG R02630

6. ATP:D-mannose 6-phosphotransferase (MNXR2949_i), EC 2.7.1.1, 2.7.1.7
   H(+) + D-mannopyranose 6-phosphate(2-) + ADP ⇌ D-mannopyranose + ATP  (intracellular)
   Genes: Rru_A3447
   KEGG R01326

7. ATP:D-fructose 1-phosphotransferase (MNXR20480_i), EC 2.7.1.3
   H(+) + ADP + D-fructofuranose 1-phosphate(2-) ⇌ beta-D-fructofuranose + ATP  (intracellular)
   Genes: Rru_A1970 or Rru_A1972
   KEGG R00866

8. ATP:D-fructose-1-phosphate 6-phosphotransferase (MNXR2301_i), EC 2.7.1.56
   H(+) + D-fructofuranose 1,6-bisphosphate(4-) + ADP ⇌ ATP + D-fructofuranose 1-phosphate(2-)  (intracellular)
   Genes: Rru_A1971 or MetaCyc_GCN1_2003_MONOMER
   KEGG R02071

9. L-Fuculose-1-phosphate lactaldehyde-lyase (MNXR2194_i), EC 4.1.2.17
   (S)-lactaldehyde + glycerone phosphate ⇌ L-fuculose 1-phosphate(2-)  (intracellular)
   Genes: Rru_A0359 or MetaCyc_GCN1_371_MONOMER or MetaCyc_GCN1_3197_MONOMER
   KEGG R02262

10. ATP:D-fructose-6-phosphate 1-phosphotransferase (MNXR39694_i), EC 2.7.1.11
   H(+) + D-fructofuranose 1,6-bisphosphate(4-) + ADP ⇌ ATP + beta-D-fructofuranose 6-phosphate(2-)  (intracellular)
   Genes: Rru_A1047 or Rru_A3407 or Rru_A2403 or Rru_A2409 or MetaCyc_GCN1_1070_MONOMER or MetaCyc_GCN1_3467_MONOMER
   KEGG R00756, R04779

11. D-Fructose-1,6-bisphosphate 1-phosphohydrolase (MNXR39683_i), EC 3.1.3.11
   H2O + D-fructofuranose 1,6-bisphosphate(4-) ⇌ beta-D-fructofuranose 6-phosphate(2-) + phosphate  (intracellular)
   Genes: Rru_A2403 or Rru_A2409 or Rru_A1047 or Rru_A3407 or MetaCyc_GCN1_2445_MONOMER or MetaCyc_GCN1_2451_MONOMER
   KEGG R00762, R04780

12. D-mannose-6-phosphate aldose-ketose-isomerase (MNXR35641_i), EC 5.3.1.8
   beta-D-fructofuranose 6-phosphate(2-) ⇌ D-mannopyranose 6-phosphate(2-)  (intracellular)
   Genes: Rru_A0924 or Rru_B0046 or MetaCyc_GCN1_945_MONOMER
   KEGG R00772, R01819

13. D-mannose 6-phosphate 1,6-phosphomutase (MNXR4351_i), EC 5.4.2.8
   alpha-D-mannose 1-phosphate(2-) ⇌ D-mannopyranose 6-phosphate(2-)  (intracellular)
   Genes: Rru_B0045 or MetaCyc_GCN1_3912_MONOMER
   KEGG R01818

14. diphosphate:D-fructose-6-phosphate 1-phosphotransferase (MNXR39690_i), EC 2.7.1.90
   H(+) + D-fructofuranose 1,6-bisphosphate(4-) + phosphate ⇌ diphosphate(3-) + beta-D-fructofuranose 6-phosphate(2-)  (intracellular)
   Genes: Rru_A1047 or Rru_A2403 or Rru_A2409 or Rru_A3407
   KEGG R00764, R02073

15. GTP:alpha-D-mannose-1-phosphate guanylyltransferase (MNXR3412_i), EC 2.7.7.13
   H(+) + GTP + alpha-D-mannose 1-phosphate(2-) ⇌ diphosphate(3-) + GDP-alpha-D-mannose  (intracellular)
   Genes: Rru_A3436 or Rru_B0046 or MetaCyc_GCN1_3496_MONOMER
   KEGG R00885

16. GDP-mannose 4,6-hydro-lyase (GDP-4-dehydro-6-deoxy-D-mannose-forming) (MNXR2783_i), EC 4.2.1.47
   H2O + GDP-4-dehydro-6-deoxy-alpha-D-mannose(2-) ⇌ GDP-alpha-D-mannose  (intracellular)
   Genes: Rru_A0253 or Rru_B0047 or MetaCyc_GCN1_261_MONOMER
   KEGG R00888

17. GDP:D-mannose-1-phosphate guanylyltransferase (MNXR55693_i), EC 2.7.7.22
   H(+) + GDP-alpha-D-mannose + phosphate ⇌ H(+) + GDP(2-) + alpha-D-mannose 1-phosphate(2-)  (intracellular)
   Genes: Rru_A3436 or Rru_B0046 or MetaCyc_GCN1_3913_MONOMER
   KEGG R00883

18. GDP-L-fucose:NADP+ 4-oxidoreductase (3,5-epimerizing) (MNXR2597_i), EC 1.1.1.271
   H(+) + GDP-4-dehydro-6-deoxy-alpha-D-mannose(2-) + NADPH ⇌ GDP-beta-L-fucose(2-) + NADP(+)  (intracellular)
   Genes: Rru_A0254 or MetaCyc_GCN1_262_MONOMER
   KEGG R05692

19. R02438 (MNXR15054_i)
   L-rhamnofuranose ⇌ L-rhamnopyranose  (intracellular)
   KEGG R02438